S13_minglc_871_04-11-2021 (andreas-wagner-uzh/community-assembly-2022): Lysine biosynthesis
Organism: an organism or community that the file does not name
7 reactions.
The model file names no subsystems; reactions are grouped by the subsystem or pathway that their identifiers have in BiGG, VMH, KEGG or MetaCyc, so a group may be only a fragment of its pathway.

- H2O + NADP + 26dap-M <-> NADPH + NH3 + H+ + L-2-Amino-6-oxopimelate in the cytosol. meso-2,6-diaminoheptanedioate:NADP+ oxidoreductase (deaminating), no gene assigned.
- L-2-Amino-6-oxopimelate <-> H2O + thdp in the cytosol. rxn03012, no gene assigned.
- H2O + Acetyl-CoA + thdp -> CoA + L-2-Acetamido-6-oxopimelate in the cytosol. Acetyl-CoA:L-2,3,4,5-tetrahydrodipicolinate N2-acetyltransferase, no gene assigned.
- L-Glutamate + L-2-Acetamido-6-oxopimelate -> 2-Oxoglutarate + N-acetyl-LL-2,6-diaminopimelate in the cytosol. Acetyl-L,L-diaminopimelate aminotransferase, no gene assigned.
- NADH + 2-Oxoglutarate + L-Lysine + H+ -> H2O + NAD + Saccharopine in the cytosol. N6-(L-1,3-Dicarboxypropyl)-L-lysine:NAD+ oxidoreductase, no gene assigned.
- H2O + N-acetyl-LL-2,6-diaminopimelate <-> Acetate + 26dap-LL in the cytosol. N6-Acetyl-LL-2,6-diaminoheptanedioate amidohydrolase, no gene assigned.
- Homoisocitrate <-> H2O + cis-Homoaconitate in the cytosol. Homoisocitrate hydro-lyase, no gene assigned.